AGORA2 Escherichia coli E22: Glycerophospholipid metabolism (part 1 of 2)
Organism: Escherichia coli E22
195 reactions and 69 genes.

- 1-Alkenyl-2-acylglycerol + CDPcholine ⇌ Choline plasmalogen + CMP + proton in the cytosol. CDPcholine:1-alkenyl-2-acylglycerol cholinephosphotransferase, encoded by WP_001295633.1.
- 1-alkyl-sn-glycerol 3-phosphate(1-) + Acetyl-CoA + proton ⇌ 2-Acetyl-1-alkyl-sn-glycero-3-phosphate + Coenzyme A in the cytosol. Acetyl-CoA:1-alkyl-sn-glycero-3-phosphate 2-O-acetyltransferase, encoded by WP_000989414.1 or ECE22_RS22080.
- 14-methyl-hexa-decanoyl-ACP + Coenzyme A ⇌ acyl carrier protein + fa12coa,Anteiso-C17:0 CoA Anteisoheptadecanoyl-CoA in the cytosol. 14-methyl-hexa-decanoyl-ACP[acyl-carrier-protein] transferase (EC 2.3.1.180), no gene assigned.
- 2-methylbutanoyl-CoA(4-) + acyl carrier protein ⇌ 2-methylbutanoyl-ACP,2-methylbutyryl-ACP + Coenzyme A in the cytosol. 2-methylbutanoyl-CoA[acyl-carrier-protein] transferase (EC 2.3.1.180), no gene assigned.
- 15-methyl-hexa-decanoyl-ACP + Coenzyme A ⇌ acyl carrier protein + fa11coa, Iso-C17:0 CoA Isoheptadecanoyl-CoA in the cytosol. 15-methyl-hexa-decanoyl-ACP[acyl-carrier-protein] transferase (EC 2.3.1.180), no gene assigned.
- acyl carrier protein + Isovaleryl-CoA ⇌ 3-methylbutanoyl-ACP,isovaleryl-ACP + Coenzyme A in the cytosol. 3-methylbutanoyl-CoA[acyl-carrier-protein] transferase (EC 2.3.1.180), no gene assigned.
- acyl carrier protein + Malonyl-CoA → Coenzyme A + Malonyl-[acyl-carrier protein] in the cytosol. Malonyl CoAacyl carrier protein S malonyltransferase, no gene assigned.
- 1-isoheptadecanoyl-sn-glycerol 3-phosphate (15-methyl-hexadecanoyl, iso-C17) + fa11coa, Iso-C17:0 CoA Isoheptadecanoyl-CoA → Coenzyme A + 1,2-diisoheptadecanoyl-sn-glycerol 3-phosphate (15-methyl-hexadecanoyl, iso-C17) in the cytosol. isoheptadecanoyl-1-acylglycerol-3-phosphate O-acyltransferase (EC 2.3.1.51), encoded by ECE22_RS02110 or WP_000965712.1.
- CTP + proton + 1,2-diisoheptadecanoyl-sn-glycerol 3-phosphate (15-methyl-hexadecanoyl, iso-C17) → CDP-1,2-diisoheptadecanoylglycerol (15-methyl-hexadecanoyl, iso-C17) + Diphosphate in the cytosol. isoheptadecanoyl-phosphatidate cytidylyltransferase (EC 2.7.7.41), encoded by ECE22_RS05490 or WP_000922446.1 or ECE22_RS08380.
- CDP-1,2-diisoheptadecanoylglycerol (15-methyl-hexadecanoyl, iso-C17) + Glycerol 3-phosphate → CMP + proton + Phosphatidylglycerophosphate (15-methyl-hexadecanoyl, iso-C17) in the cytosol. isoheptadecanoyl-CDPdiacylglycerolsn-glycerol-3-phosphate 3-phosphatidyltransferase (EC 2.7.8.5), encoded by ECE22_RS25230 or ECE22_RS05485.
- Water + Phosphatidylglycerophosphate (15-methyl-hexadecanoyl, iso-C17) → Phosphatidylglycerol (15-methyl-hexadecanoyl, iso-C17) + hydrogenphosphate in the cytosol. isoheptadecanoyl-Phosphatidylglycerophosphate phosphohydrolase (EC 3.1.3.27), encoded by (WP_000154044.1 or ECE22_RS18865) or (WP_001256538.1 or ECE22_RS04660).
- 2 Phosphatidylglycerol (15-methyl-hexadecanoyl, iso-C17) ⇌ cardiolipin (15-methyl-hexadecanoyl, iso-C17) + Glycerol in the cytosol. isoheptadecanoyl-cardiolipin synthase (EC 2.7.8.-), encoded by ECE22_RS15085 or ECE22_RS16835.
- 2 Phosphatidylglycerol (ditetradecanoyl, n-C14:0) ⇌ cardiolipin (tetratetradecanoyl, n-C14:0) + Glycerol in the cytosol. myristoyl-cardiolipin synthase (EC 2.7.8.-), encoded by ECE22_RS16835 or ECE22_RS15085.
- 2 Phosphatidylglycerol (dihexadecanoyl, n-C16:0) ⇌ cardiolipin (tetrahexadecanoyl, n-C16:0) + Glycerol in the cytosol. palmitoyl-cardiolipin synthase (EC 2.7.8.-), encoded by ECE22_RS16835 or ECE22_RS15085.
- 2 Phosphatidylglycerol (dioctadecanoyl, n-C18:0) ⇌ cardiolipin (tetraoctadecanoyl, n-C18:0) + Glycerol in the cytosol. stearoyl-cardiolipin synthase (EC 2.7.8.-), encoded by ECE22_RS16835 or ECE22_RS15085.
- 2 Phosphatidylglycerol (12-methyl-tetradecanoyl, anteiso-C15) ⇌ cardiolipin (12-methyl-tetradecanoyl, anteiso-C15) + Glycerol in the cytosol. anteisopentadecanoyl-cardiolipin synthase (EC 2.7.8.-), encoded by ECE22_RS16835 or ECE22_RS15085.
- 2 Phosphatidylglycerol (14-methyl-hexadecanoyl, anteiso-C17) ⇌ cardiolipin (14-methyl-hexadecanoyl, anteiso-C17) + Glycerol in the cytosol. anteisoheptadecanoyl-cardiolipin synthase (EC 2.7.8.-), encoded by ECE22_RS15085 or ECE22_RS16835.
- 2 Phosphatidylglycerol (12-methyltridecanoyl, iso-C14) ⇌ cardiolipin (12-methyl-tridecanoyl, iso-C14) + Glycerol in the cytosol. isotetradecanoyl-cardiolipin synthase (EC 2.7.8.-), encoded by ECE22_RS15085 or ECE22_RS16835.
- 2 Phosphatidylglycerol (13-methyltetradecanoyl, iso-C15) ⇌ cardiolipin (13-methyl-tetradecanoyl, iso-C15) + Glycerol in the cytosol. isopentadecanoyl-cardiolipin synthase (EC 2.7.8.-), encoded by ECE22_RS16835 or ECE22_RS15085.
- 2 Phosphatidylglycerol (14-methylpentadecanoyl, iso-C16) ⇌ cardiolipin (14-methyl-pentadecanoyl, iso-C16) + Glycerol in the cytosol. isohexadecanoyl-cardiolipin synthase (EC 2.7.8.-), encoded by ECE22_RS16835 or ECE22_RS15085.
- Glycerol + Nicotinamide adenine dinucleotide → glycerone + proton + Nicotinamide adenine dinucleotide - reduced in the cytosol. Glycerol dehydrogenase (EC 1.1.1.6), encoded by (ECE22_RS11955 or ECE22_RS09180 or WP_000374004.1) or (ECE22_RS09180 or WP_000374004.1 or ECE22_RS11955).
- ATP + Glycerol → ADP + Glycerol 3-phosphate + proton in the cytosol. Glycerol Kinase (EC 2.7.1.30), encoded by ECE22_RS12095 or WP_000136788.1.
- Dodecanoyl-ACP (n-C12:0ACP) + Glycerol 3-phosphate → 1-acyl-sn-glycerol 3-phosphate(2-) + acyl carrier protein in the cytosol. glycerol-3-phosphate acyltransferase (C12:0) (EC 2.3.1.15), encoded by (WP_001272796.1 or ECE22_RS07045) or (unknown gene and ECE22_RS02315).
- 1-acyl-sn-glycerol 3-phosphate(2-) + Dodecanoyl-ACP (n-C12:0ACP) → acyl carrier protein + 1,2-didodecanoyl-sn-glycerol 3-phosphate in the cytosol. 1-tetradecanoyl-sn-glycerol 3-phosphate O-acyltransferase (n-C12:0) (EC 2.3.1.51), encoded by WP_000965712.1 or ECE22_RS02110.
- CTP + proton + 1,2-didodecanoyl-sn-glycerol 3-phosphate → CDP-1,2-didodecanoylglycerol + Diphosphate in the cytosol. CDP-diacylglycerol synthetase (n-C12:0) (EC 2.7.7.41), encoded by WP_000922446.1 or ECE22_RS08380 or ECE22_RS05490.
- CDP-1,2-didodecanoylglycerol + Water → CMP + 2 proton + 1,2-didodecanoyl-sn-glycerol 3-phosphate in the cytosol. CDP-Diacylglycerol pyrophostatase (n-C12:0) (EC 3.6.1.26), encoded by ECE22_RS12135 or WP_000708998.1.
- CDP-1,2-didodecanoylglycerol + Glycerol 3-phosphate → CMP + proton + Phosphatidylglycerophosphate (didodecanoyl, n-C12:0) in the cytosol. Phosphatidylglycerol synthase (n-C12:0) (EC 2.7.8.5), encoded by ECE22_RS05485 or ECE22_RS25230.
- Water + Phosphatidylglycerophosphate (didodecanoyl, n-C12:0) → Phosphatidylglycerol (didodecanoyl, n-C12:0) + hydrogenphosphate in the cytosol. phosphatidylglycerol phosphate phosphatase (n-C14:0) (EC 3.1.3.27), encoded by (WP_000154044.1 or ECE22_RS18865) or (ECE22_RS04660 or WP_001256538.1).
- CDP-1,2-didodecanoylglycerol + L-serine → CMP + proton + phosphatidylserine (didodecanoyl, n-C12:0) in the cytosol. Phosphatidylserine syntase (n-C12:0) (EC 2.7.8.8), encoded by ECE22_RS12940.
- proton + phosphatidylserine (didodecanoyl, n-C12:0) → Carbon dioxide + phosphatidylethanolamine (didodecanoyl, n-C12:0) in the cytosol. Phosphatidylserine decarboxylase (n-C12:0) (EC 4.1.1.65), encoded by ECE22_RS21900 or WP_000934936.1.
- 1-acyl-sn-glycerol 3-phosphate(2-) + Water → laurate + Glycerol 3-phosphate + proton in the cytosol. Lysophospholipase L1 (2-acylglycerophosphotidate, n-C12:0) (EC 3.1.1.5), encoded by WP_000487654.1 or ECE22_RS21495.
- Glycerol 3-phosphate + Myristoyl-ACP (n-C14:0ACP) → 1-tetradecanoyl-sn-glycerol 3-phosphate + acyl carrier protein in the cytosol. glycerol-3-phosphate acyltransferase (C14:0) (EC 2.3.1.15), encoded by (WP_001272796.1 or ECE22_RS07045) or (unknown gene and ECE22_RS02315).
- 1-tetradecanoyl-sn-glycerol 3-phosphate + Tetradecanoyl-CoA (n-C14:0CoA) → Coenzyme A + 1,2-ditetradecanoyl-sn-glycerol 3-phosphate in the cytosol. myristoyl-1-acylglycerol-3-phosphate O-acyltransferase (EC 2.3.1.51), encoded by WP_000965712.1 or ECE22_RS02110.
- CTP + proton + 1,2-ditetradecanoyl-sn-glycerol 3-phosphate → CDP-1,2-ditetradecanoylglycerol + Diphosphate in the cytosol. CDP-diacylglycerol synthetase (n-C14:0) (EC 2.7.7.41), encoded by ECE22_RS05490 or ECE22_RS08380 or WP_000922446.1.
- CDP-1,2-ditetradecanoylglycerol + Water → CMP + 2 proton + 1,2-ditetradecanoyl-sn-glycerol 3-phosphate in the cytosol. CDP-Diacylglycerol pyrophostatase (n-C14:0) (EC 3.6.1.26), encoded by WP_000708998.1 or ECE22_RS12135.
- CDP-1,2-ditetradecanoylglycerol + Glycerol 3-phosphate → CMP + proton + Phosphatidylglycerophosphate (ditetradecanoyl, n-C14:0) in the cytosol. Phosphatidylglycerol synthase (n-C14:0) (EC 2.7.8.5), encoded by ECE22_RS25230 or ECE22_RS05485.
- Water + Phosphatidylglycerophosphate (ditetradecanoyl, n-C14:0) → Phosphatidylglycerol (ditetradecanoyl, n-C14:0) + hydrogenphosphate in the cytosol. phosphatidylglycerol phosphate phosphatase (n-C14:0) (EC 3.1.3.27), encoded by (ECE22_RS18865 or WP_000154044.1) or (ECE22_RS04660 or WP_001256538.1).
- CDP-1,2-ditetradecanoylglycerol + L-serine → CMP + proton + phosphatidylserine (ditetradecanoyl, n-C14:0) in the cytosol. Phosphatidylserine syntase (n-C14:0) (EC 2.7.8.8), encoded by ECE22_RS12940.
- proton + phosphatidylserine (ditetradecanoyl, n-C14:0) → Carbon dioxide + phosphatidylethanolamine (ditetradecanoyl, n-C14:0) in the cytosol. Phosphatidylserine decarboxylase (n-C14:0) (EC 4.1.1.65), encoded by ECE22_RS21900 or WP_000934936.1.
- 1-tetradecanoyl-sn-glycerol 3-phosphate + Myristoyl-ACP (n-C14:0ACP) → acyl carrier protein + 1,2-ditetradecanoyl-sn-glycerol 3-phosphate in the cytosol. 1-tetradecanoyl-sn-glycerol 3-phosphate O-acyltransferase (n-C14:0) (EC 2.3.1.51), encoded by WP_000965712.1 or ECE22_RS02110.
- 1-tetradecanoyl-sn-glycerol 3-phosphate + Water → Glycerol 3-phosphate + proton + tetradecanoate (n-C14:0) in the cytosol. Lysophospholipase L1 (2-acylglycerophosphotidate, n-C14:0) (EC 3.1.1.5), encoded by ECE22_RS21495 or WP_000487654.1.
- Glycerol 3-phosphate + cis-tetradec-7-enoyl-[acyl-carrier protein] (n-C14:1) → 1-tetradec-7-enoyl-sn-glycerol 3-phosphate + acyl carrier protein in the cytosol. glycerol-3-phosphate acyltransferase (C14:1) (EC 2.3.1.15), encoded by (ECE22_RS07045 or WP_001272796.1) or (ECE22_RS02315 and unknown gene).
- 1-tetradec-7-enoyl-sn-glycerol 3-phosphate + cis-tetradec-7-enoyl-[acyl-carrier protein] (n-C14:1) → acyl carrier protein + 1,2-ditetradec-7-enoyl-sn-glycerol 3-phosphate in the cytosol. 1-tetradec-7-enoyl-sn-glycerol 3-phosphate O-acyltransferase (n-C14:1) (EC 2.3.1.51), encoded by WP_000965712.1 or ECE22_RS02110.
- CTP + proton + 1,2-ditetradec-7-enoyl-sn-glycerol 3-phosphate → CDP-1,2-ditetradec-7-enoylglycerol + Diphosphate in the cytosol. CDP-diacylglycerol synthetase (n-C14:1) (EC 2.7.7.41), encoded by WP_000922446.1 or ECE22_RS08380 or ECE22_RS05490.
- CDP-1,2-ditetradec-7-enoylglycerol + Water → CMP + 2 proton + 1,2-ditetradec-7-enoyl-sn-glycerol 3-phosphate in the cytosol. CDP-Diacylglycerol pyrophostatase (n-C14:1) (EC 3.6.1.26), encoded by ECE22_RS12135 or WP_000708998.1.
- CDP-1,2-ditetradec-7-enoylglycerol + Glycerol 3-phosphate → CMP + proton + Phosphatidylglycerophosphate (ditetradec-7-enoyl, n-C14:1) in the cytosol. Phosphatidylglycerol synthase (n-C14:1) (EC 2.7.8.5), encoded by ECE22_RS25230 or ECE22_RS05485.
- Water + Phosphatidylglycerophosphate (ditetradec-7-enoyl, n-C14:1) → Phosphatidylglycerol (ditetradec-7-enoyl, n-C14:1) + hydrogenphosphate in the cytosol. phosphatidylglycerol phosphate phosphatase (n-C14:1) (EC 3.1.3.27), encoded by (ECE22_RS18865 or WP_000154044.1) or (ECE22_RS04660 or WP_001256538.1).
- CDP-1,2-ditetradec-7-enoylglycerol + L-serine → CMP + proton + phosphatidylserine (ditetradec-7-enoyl, n-C14:1) in the cytosol. Phosphatidylserine syntase (n-C14:1) (EC 2.7.8.8), encoded by ECE22_RS12940.
- proton + phosphatidylserine (ditetradec-7-enoyl, n-C14:1) → Carbon dioxide + phosphatidylethanolamine (ditetradec-7-enoyl, n-C14:1) in the cytosol. Phosphatidylserine decarboxylase (n-C14:1) (EC 4.1.1.65), encoded by WP_000934936.1 or ECE22_RS21900.
- 1-tetradec-7-enoyl-sn-glycerol 3-phosphate + Water → Glycerol 3-phosphate + proton + tetradecenoate (n-C14:1) in the cytosol. Lysophospholipase L1 (2-acylglycerophosphotidate, n-C14:1) (EC 3.1.1.5), encoded by WP_000487654.1 or ECE22_RS21495.
- Glycerol 3-phosphate + Palmitoyl-ACP (n-C16:0ACP) → 1-hexadecanoyl-sn-glycerol 3-phosphate + acyl carrier protein in the cytosol. glycerol-3-phosphate acyltransferase (C16:0) (EC 2.3.1.15), encoded by (ECE22_RS07045 or WP_001272796.1) or (ECE22_RS02315 and unknown gene).
- 1-hexadecanoyl-sn-glycerol 3-phosphate + Palmitoyl-CoA (n-C16:0CoA) → Coenzyme A + 1,2-dihexadecanoyl-sn-glycerol 3-phosphate in the cytosol. palmitoyl-1-acylglycerol-3-phosphate O-acyltransferase (EC 2.3.1.51), encoded by ECE22_RS02110 or WP_000965712.1.
- CTP + proton + 1,2-dihexadecanoyl-sn-glycerol 3-phosphate → CDP-1,2-dihexadecanoylglycerol + Diphosphate in the cytosol. CDP-diacylglycerol synthetase (n-C16:0) (EC 2.7.7.41), encoded by ECE22_RS05490 or ECE22_RS08380 or WP_000922446.1.
- CDP-1,2-dihexadecanoylglycerol + Water → CMP + 2 proton + 1,2-dihexadecanoyl-sn-glycerol 3-phosphate in the cytosol. CDP-Diacylglycerol pyrophostatase (n-C16:0) (EC 3.6.1.26), encoded by WP_000708998.1 or ECE22_RS12135.
- CDP-1,2-dihexadecanoylglycerol + Glycerol 3-phosphate → CMP + proton + Phosphatidylglycerophosphate (dihexadecanoyl, n-C16:0) in the cytosol. Phosphatidylglycerol synthase (n-C16:0) (EC 2.7.8.5), encoded by ECE22_RS25230 or ECE22_RS05485.
- Water + Phosphatidylglycerophosphate (dihexadecanoyl, n-C16:0) → Phosphatidylglycerol (dihexadecanoyl, n-C16:0) + hydrogenphosphate in the cytosol. phosphatidylglycerol phosphate phosphatase (n-C16:0) (EC 3.1.3.27), encoded by (ECE22_RS18865 or WP_000154044.1) or (ECE22_RS04660 or WP_001256538.1).
- CDP-1,2-dihexadecanoylglycerol + L-serine → CMP + proton + phosphatidylserine (dihexadecanoyl, n-C16:0) in the cytosol. Phosphatidylserine syntase (n-C16:0) (EC 2.7.8.8), encoded by ECE22_RS12940.
- proton + phosphatidylserine (dihexadecanoyl, n-C16:0) → Carbon dioxide + phosphatidylethanolamine (dihexadecanoyl, n-C16:0) in the cytosol. Phosphatidylserine decarboxylase (n-C16:0) (EC 4.1.1.65), encoded by ECE22_RS21900 or WP_000934936.1.
- 1-hexadecanoyl-sn-glycerol 3-phosphate + Palmitoyl-ACP (n-C16:0ACP) → acyl carrier protein + 1,2-dihexadecanoyl-sn-glycerol 3-phosphate in the cytosol. 1-hexadecanoyl-sn-glycerol 3-phosphate O-acyltransferase (n-C16:0) (EC 2.3.1.51), encoded by ECE22_RS02110 or WP_000965712.1.
- 1-hexadecanoyl-sn-glycerol 3-phosphate + Water → Glycerol 3-phosphate + proton + Hexadecanoate (n-C16:0) in the cytosol. Lysophospholipase L1 (2-acylglycerophosphotidate, n-C16:0) (EC 3.1.1.5), encoded by ECE22_RS21495 or WP_000487654.1.
- Glycerol 3-phosphate + cis-hexadec-9-enoyl-[acyl-carrier protein] (n-C16:1) → 1-hexadec-9-enoyl-sn-glycerol 3-phosphate + acyl carrier protein in the cytosol. glycerol-3-phosphate acyltransferase (C16:1) (EC 2.3.1.15), encoded by (WP_001272796.1 or ECE22_RS07045) or (ECE22_RS02315 and unknown gene).
- 1-hexadec-9-enoyl-sn-glycerol 3-phosphate + cis-hexadec-9-enoyl-[acyl-carrier protein] (n-C16:1) → acyl carrier protein + 1,2-dihexadec-9-enoyl-sn-glycerol 3-phosphate in the cytosol. 1-hexadec-7-enoyl-sn-glycerol 3-phosphate O-acyltransferase (n-C16:1) (EC 2.3.1.51), encoded by WP_000965712.1 or ECE22_RS02110.
- CTP + proton + 1,2-dihexadec-9-enoyl-sn-glycerol 3-phosphate → CDP-1,2-dihexadec-9-enoylglycerol + Diphosphate in the cytosol. CDP-diacylglycerol synthetase (n-C16:1) (EC 2.7.7.41), encoded by ECE22_RS08380 or WP_000922446.1 or ECE22_RS05490.
- CDP-1,2-dihexadec-9-enoylglycerol + Water → CMP + 2 proton + 1,2-dihexadec-9-enoyl-sn-glycerol 3-phosphate in the cytosol. CDP-Diacylglycerol pyrophostatase (n-C16:1) (EC 3.6.1.26), encoded by WP_000708998.1 or ECE22_RS12135.
- CDP-1,2-dihexadec-9-enoylglycerol + Glycerol 3-phosphate → CMP + proton + Phosphatidylglycerophosphate (dihexadec-9-enoyl, n-C16:1) in the cytosol. Phosphatidylglycerol synthase (n-C16:1) (EC 2.7.8.5), encoded by ECE22_RS25230 or ECE22_RS05485.
- Water + Phosphatidylglycerophosphate (dihexadec-9-enoyl, n-C16:1) → Phosphatidylglycerol (dihexadec-9-enoyl, n-C16:1) + hydrogenphosphate in the cytosol. phosphatidylglycerol phosphate phosphatase (n-C16:1) (EC 3.1.3.27), encoded by (WP_000154044.1 or ECE22_RS18865) or (ECE22_RS04660 or WP_001256538.1).
- CDP-1,2-dihexadec-9-enoylglycerol + L-serine → CMP + proton + phosphatidylserine (dihexadec-9-enoyl, n-C16:1) in the cytosol. Phosphatidylserine syntase (n-C16:1) (EC 2.7.8.8), encoded by ECE22_RS12940.
- proton + phosphatidylserine (dihexadec-9-enoyl, n-C16:1) → Carbon dioxide + phosphatidylethanolamine (dihexadec-9enoyl, n-C16:1) in the cytosol. Phosphatidylserine decarboxylase (n-C16:1) (EC 4.1.1.65), encoded by ECE22_RS21900 or WP_000934936.1.
- 1-hexadec-9-enoyl-sn-glycerol 3-phosphate + Water → Glycerol 3-phosphate + proton + Hexadecenoate (n-C16:1) in the cytosol. Lysophospholipase L1 (2-acylglycerophosphotidate, n-C16:1) (EC 3.1.1.5), encoded by ECE22_RS21495 or WP_000487654.1.
- Glycerol 3-phosphate + Octadecanoyl-ACP (n-C18:0ACP) → 1-octadecanoyl-sn-glycerol 3-phosphate + acyl carrier protein in the cytosol. glycerol-3-phosphate acyltransferase (C18:0) (EC 2.3.1.15), encoded by (ECE22_RS07045 or WP_001272796.1) or (ECE22_RS02315 and unknown gene).
- 1-octadecanoyl-sn-glycerol 3-phosphate + Stearoyl-CoA (n-C18:0CoA) → Coenzyme A + 1,2-dioctadecanoyl-sn-glycerol 3-phosphate in the cytosol. stearoyl-1-acylglycerol-3-phosphate O-acyltransferase (EC 2.3.1.51), encoded by WP_000965712.1 or ECE22_RS02110.
- CTP + proton + 1,2-dioctadecanoyl-sn-glycerol 3-phosphate → CDP-1,2-dioctadecanoylglycerol + Diphosphate in the cytosol. CDP-diacylglycerol synthetase (n-C18:0) (EC 2.7.7.41), encoded by ECE22_RS08380 or WP_000922446.1 or ECE22_RS05490.
- CDP-1,2-dioctadecanoylglycerol + Water → CMP + 2 proton + 1,2-dioctadecanoyl-sn-glycerol 3-phosphate in the cytosol. CDP-Diacylglycerol pyrophostatase (n-C18:0) (EC 3.6.1.26), encoded by WP_000708998.1 or ECE22_RS12135.
- CDP-1,2-dioctadecanoylglycerol + Glycerol 3-phosphate → CMP + proton + Phosphatidylglycerophosphate (dioctadecanoyl, n-C18:0) in the cytosol. Phosphatidylglycerol synthase (n-C18:0) (EC 2.7.8.5), encoded by ECE22_RS05485 or ECE22_RS25230.
- Water + Phosphatidylglycerophosphate (dioctadecanoyl, n-C18:0) → Phosphatidylglycerol (dioctadecanoyl, n-C18:0) + hydrogenphosphate in the cytosol. phosphatidylglycerol phosphate phosphatase (n-C18:0) (EC 3.1.3.27), encoded by (WP_000154044.1 or ECE22_RS18865) or (WP_001256538.1 or ECE22_RS04660).
- CDP-1,2-dioctadecanoylglycerol + L-serine → CMP + proton + phosphatidylserine (dioctadecanoyl, n-C18:0) in the cytosol. Phosphatidylserine syntase (n-C18:0) (EC 2.7.8.8), encoded by ECE22_RS12940.
- proton + phosphatidylserine (dioctadecanoyl, n-C18:0) → Carbon dioxide + phosphatidylethanolamine (dioctadecanoyl, n-C18:0) in the cytosol. Phosphatidylserine decarboxylase (n-C18:0) (EC 4.1.1.65), encoded by ECE22_RS21900 or WP_000934936.1.
- 1-octadecanoyl-sn-glycerol 3-phosphate + Octadecanoyl-ACP (n-C18:0ACP) → acyl carrier protein + 1,2-dioctadecanoyl-sn-glycerol 3-phosphate in the cytosol. 1-octadecanoyl-sn-glycerol 3-phosphate O-acyltransferase (n-C18:0) (EC 2.3.1.51), encoded by WP_000965712.1 or ECE22_RS02110.
- 1-octadecanoyl-sn-glycerol 3-phosphate + Water → Glycerol 3-phosphate + proton + octadecanoate (n-C18:0) in the cytosol. Lysophospholipase L1 (2-acylglycerophosphotidate, n-C18:0) (EC 3.1.1.5), encoded by ECE22_RS21495 or WP_000487654.1.
- Glycerol 3-phosphate + cis-octadec-11-enoyl-[acyl-carrier protein] (n-C18:1) → 1-octadec-11-enoyl-sn-glycerol 3-phosphate + acyl carrier protein in the cytosol. glycerol-3-phosphate acyltransferase (C18:1) (EC 2.3.1.15), encoded by (ECE22_RS07045 or WP_001272796.1) or (ECE22_RS02315 and unknown gene).
- 1-octadec-11-enoyl-sn-glycerol 3-phosphate + cis-octadec-11-enoyl-[acyl-carrier protein] (n-C18:1) → acyl carrier protein + 1,2-dioctadec-11-enoyl-sn-glycerol 3-phosphate in the cytosol. 1-octadec-7-enoyl-sn-glycerol 3-phosphate O-acyltransferase (n-C18:1) (EC 2.3.1.51), encoded by WP_000965712.1 or ECE22_RS02110.
- CTP + proton + 1,2-dioctadec-11-enoyl-sn-glycerol 3-phosphate → CDP-1,2-dioctadec-11-enoylglycerol + Diphosphate in the cytosol. CDP-diacylglycerol synthetase (n-C18:1) (EC 2.7.7.41), encoded by ECE22_RS08380 or WP_000922446.1 or ECE22_RS05490.
- CDP-1,2-dioctadec-11-enoylglycerol + Water → CMP + 2 proton + 1,2-dioctadec-11-enoyl-sn-glycerol 3-phosphate in the cytosol. CDP-Diacylglycerol pyrophostatase (n-C18:1) (EC 3.6.1.26), encoded by WP_000708998.1 or ECE22_RS12135.
- CDP-1,2-dioctadec-11-enoylglycerol + Glycerol 3-phosphate → CMP + proton + Phosphatidylglycerophosphate (dioctadec-11-enoyl, n-C18:1) in the cytosol. Phosphatidylglycerol synthase (n-C18:1) (EC 2.7.8.5), encoded by ECE22_RS25230 or ECE22_RS05485.
- Water + Phosphatidylglycerophosphate (dioctadec-11-enoyl, n-C18:1) → Phosphatidylglycerol (dioctadec-11-enoyl, n-C18:1) + hydrogenphosphate in the cytosol. phosphatidylglycerol phosphate phosphatase (n-C18:1) (EC 3.1.3.27), encoded by (WP_000154044.1 or ECE22_RS18865) or (WP_001256538.1 or ECE22_RS04660).
- CDP-1,2-dioctadec-11-enoylglycerol + L-serine → CMP + proton + phosphatidylserine (dioctadec-11-enoyl, n-C18:1) in the cytosol. Phosphatidylserine syntase (n-C18:1) (EC 2.7.8.8), encoded by ECE22_RS12940.
- proton + phosphatidylserine (dioctadec-11-enoyl, n-C18:1) → Carbon dioxide + phosphatidylethanolamine (dioctadec-11-enoyl, n-C18:1) in the cytosol. Phosphatidylserine decarboxylase (n-C18:1) (EC 4.1.1.65), encoded by ECE22_RS21900 or WP_000934936.1.
- 1-octadec-11-enoyl-sn-glycerol 3-phosphate + Water → Glycerol 3-phosphate + proton + octadecenoate (n-C18:1) in the cytosol. Lysophospholipase L1 (2-acylglycerophosphotidate, n-C18:1) (EC 3.1.1.5), encoded by ECE22_RS21495 or WP_000487654.1.
- fa4coa,Anteiso-C15:0 CoA Anteisopentadecanoyl-CoA + Glycerol 3-phosphate + proton → 1-anteisopentadecanoyl-sn-glycerol 3-phosphate (12-methyl-tetradecanoyl, anteiso-C15) + Coenzyme A in the cytosol. anteisopentadecanoyl-glycerol-3-phosphate O-acyltransferase (EC 2.3.1.15), encoded by (WP_001272796.1 or ECE22_RS07045) or (ECE22_RS02315 and unknown gene).
- 1-anteisopentadecanoyl-sn-glycerol 3-phosphate (12-methyl-tetradecanoyl, anteiso-C15) + fa4coa,Anteiso-C15:0 CoA Anteisopentadecanoyl-CoA → Coenzyme A + proton + 1,2-dianteisopentadecanoyl-sn-glycerol 3-phosphate (12-methyl-tetradecanoyl, anteiso-C15) in the cytosol. anteisopentadecanoyl-1-acylglycerol-3-phosphate O-acyltransferase (EC 2.3.1.51), encoded by WP_000965712.1 or ECE22_RS02110.
- CTP + proton + 1,2-dianteisopentadecanoyl-sn-glycerol 3-phosphate (12-methyl-tetradecanoyl, anteiso-C15) → CDP-1,2-dianteisopentadecanoylglycerol (12-methyl-tetradecanoyl, anteiso-C15) + Diphosphate in the cytosol. anteisopentadecanoyl-phosphatidate cytidylyltransferase (EC 2.7.7.41), encoded by WP_000922446.1 or ECE22_RS08380 or ECE22_RS05490.
- CDP-1,2-dianteisopentadecanoylglycerol (12-methyl-tetradecanoyl, anteiso-C15) + Glycerol 3-phosphate → CMP + proton + Phosphatidylglycerophosphate (12-methyl-tetradecanoyl, anteiso-C15) in the cytosol. anteisopentadecanoyl-CDPdiacylglycerolsn-glycerol-3-phosphate 3-phosphatidyltransferase (EC 2.7.8.5), encoded by ECE22_RS05485 or ECE22_RS25230.
- Water + Phosphatidylglycerophosphate (12-methyl-tetradecanoyl, anteiso-C15) → Phosphatidylglycerol (12-methyl-tetradecanoyl, anteiso-C15) + hydrogenphosphate in the cytosol. anteisopentadecanoyl-Phosphatidylglycerophosphate phosphohydrolase (EC 3.1.3.27), encoded by (WP_000154044.1 or ECE22_RS18865) or (WP_001256538.1 or ECE22_RS04660).
- CDP-1,2-dianteisopentadecanoylglycerol (12-methyl-tetradecanoyl, anteiso-C15) + L-serine → CMP + proton + Phosphatidylserine (12-methyl-tetradecanoyl, anteiso-C15) in the cytosol. anteisopentadecanoyl-CDPdiacylglycerol-serine O-phosphatidyltransferase (EC 2.7.8.8), encoded by ECE22_RS12940.
- proton + Phosphatidylserine (12-methyl-tetradecanoyl, anteiso-C15) → Carbon dioxide + Phosphatidylethanolamine (12-methyl-tetradecanoyl, anteiso-C15) in the cytosol. anteisopentadecanoyl-phosphatidylserine decarboxylase (EC 4.1.1.65), encoded by WP_000934936.1 or ECE22_RS21900.
- fa12coa,Anteiso-C17:0 CoA Anteisoheptadecanoyl-CoA + Glycerol 3-phosphate → 1-anteisoheptadecanoyl-sn-glycerol 3-phosphate (14-methyl-hexadecanoyl, anteiso-C17) + Coenzyme A in the cytosol. anteisoheptadecanoyl-glycerol-3-phosphate O-acyltransferase (EC 2.3.1.15), encoded by (WP_001272796.1 or ECE22_RS07045) or (unknown gene and ECE22_RS02315).
- 1-anteisoheptadecanoyl-sn-glycerol 3-phosphate (14-methyl-hexadecanoyl, anteiso-C17) + fa12coa,Anteiso-C17:0 CoA Anteisoheptadecanoyl-CoA → Coenzyme A + 1,2-dianteisoheptadecanoyl-sn-glycerol 3-phosphate (14-methyl-hexadecanoyl, anteiso-C17) in the cytosol. anteisoheptadecanoyl-1-acylglycerol-3-phosphate O-acyltransferase (EC 2.3.1.51), encoded by ECE22_RS02110 or WP_000965712.1.
- CTP + proton + 1,2-dianteisoheptadecanoyl-sn-glycerol 3-phosphate (14-methyl-hexadecanoyl, anteiso-C17) → CDP-1,2-dianteisoheptadecanoylglycerol (14-methyl-hexadecanoyl, anteiso-C17) + Diphosphate in the cytosol. anteisoheptadecanoyl-phosphatidate cytidylyltransferase (EC 2.7.7.41), encoded by ECE22_RS05490 or WP_000922446.1 or ECE22_RS08380.
- CDP-1,2-dianteisoheptadecanoylglycerol (14-methyl-hexadecanoyl, anteiso-C17) + Glycerol 3-phosphate → CMP + proton + Phosphatidylglycerophosphate (14-methyl-hexadecanoyl, anteiso-C17) in the cytosol. anteisoheptadecanoyl-CDPdiacylglycerolsn-glycerol-3-phosphate 3-phosphatidyltransferase (EC 2.7.8.5), encoded by ECE22_RS05485 or ECE22_RS25230.